Cardiolipin Biosynthesis CL(18:2(9Z,12Z)/20:5(5Z,8Z,11Z,14Z,17Z)/18:1(9Z)/20:4(5Z,8Z,11Z,14Z)) (SMP0218364)

Organism: Homo sapiens
Category: Metabolic

Summary
Cardiolipin (CL) is an important component of the inner mitochondrial membrane where it constitutes about 20% of the total lipid composition. It is essential for the optimal function of numerous enzymes that are involved in mitochondrial energy metabolism (Wikipedia). Cardiolipin biosynthesis occurs mainly in the mitochondria, but there also exists an alternative synthesis route for CDP-diacylglycerol that takes place in the endoplasmic reticulum. This second route may supplement this pathway. All membrane-localized enzymes are coloured dark green in the image. First, dihydroxyacetone phosphate (or glycerone phosphate) from glycolysis is used by the cytosolic enzyme glycerol-3-phosphate dehydrogenase [NAD(+)] to synthesize sn-glycerol 3-phosphate. Second, the mitochondrial outer membrane enzyme glycerol-3-phosphate acyltransferase esterifies an acyl-group to the sn-1 position of sn-glycerol 3-phosphate to form 1-acyl-sn-glycerol 3-phosphate (lysophosphatidic acid or LPA). Third, the enzyme 1-acyl-sn-glycerol-3-phosphate acyltransferase converts LPA into phosphatidic acid (PA or 1,2-diacyl-sn-glycerol 3-phosphate) by esterifying an acyl-group to the sn-2 position of the glycerol backbone. PA is then transferred to the inner mitochondrial membrane to continue cardiolipin synthesis. Fourth, magnesium-dependent phosphatidate cytidylyltransferase catalyzes the conversion of PA into CDP-diacylglycerol. Fifth, CDP-diacylglycerol--glycerol-3-phosphate 3-phosphatidyltransferase synthesizes phosphatidylglycerophosphate (PGP). Sixth, phosphatidylglycerophosphatase and protein-tyrosine phosphatase dephosphorylates PGP to form phosphatidylglycerol (PG). Last, cardiolipin synthase catalyzes the synthesis of cardiolipin by transferring a phosphatidyl group from a second CDP-diacylglycerol to PG. It requires a divalent metal cation cofactor.

References
PMID 16678169, PMID 21173190, PMID 22409430, PMID 18238778, PMID 24549054, PMID 7772607, PMID 14702039, PMID 17974005